One subsystem of Path2Models BMID000000141912, a genome-scale metabolic model of Chlorobaculum parvum (strain NCIB 8327): 5 reactions and 7 genes.
The model assigns no subsystems; reactions are grouped by the KEGG pathway of their KEGG reaction, so a group may be only a fragment of its pathway. Arrows are two-way because the pipeline did not curate directions.

reaction | equation | compartment | EC | gene rule | PMID
R07765 | H(+) + NADH(2-) + (2E)-Octadecenoyl-[acp] ⇌ Octadecanoyl-[acyl-carrier protein] + NAD(+) | intracellular | 1.3.1.93 | Cpar_1687 | -
R07762 | CO(2) + 3-Oxostearoyl-[acp] + holo-[acyl-carrier protein] ⇌ carboxyacetyl-[acyl-carrier protein] + palmitoyl-[acyl-carrier protein] | intracellular | 2.3.1.179, 2.3.1.199, 2.3.1.41 | Cpar_0127 | -
R07763 | H(+) + 3-Oxostearoyl-[acp] + NADPH ⇌ 3-Hydroxyoctadecanoyl-[acp] + NADP(+) | intracellular | 1.1.1.100 | Cpar_0129 or Cpar_0440 or Cpar_1289 | -
R07759 | H(+) + 3-oxooctadecanoyl-CoA(4-) + NADPH ⇌ 3-hydroxyoctadecanoyl-CoA(4-) + NADP(+) | intracellular | 1.1.1.-, 1.1.1.211, 1.1.1.330 | Cpar_0129 or Cpar_0440 or Cpar_1289 | -
Palmitoyl-CoA hydrolase | H2O + palmitoyl-CoA ⇌ H(+) + palmitate + CoA | intracellular | 3.1.2.2, 3.1.2.22 | Cpar_1101 or Cpar_2010 | -

Genes: Cpar_1687, Cpar_0127, Cpar_0129, Cpar_0440, Cpar_1289, Cpar_1101, Cpar_2010

Subsystem: Biosynthesis of unsaturated fatty acids